Gut microbiome atlas model msp_1793: Glycine, serine and threonine metabolism
Organism: Prevotella denticola (metagenomic species pangenome msp_1793)
20 reactions.
The model file names no subsystems; reactions are grouped by the subsystem or pathway that their identifiers have in BiGG, VMH, KEGG or MetaCyc, so a group may be only a fragment of its pathway.

1. Succinyl-CoA:glycine C-succinyl-transferase(decarboxylating) (rxn00274), EC 2.3.1.29, 2.3.1.37
   CoA + L-2-Amino-acetoacetate -> Acetyl-CoA + Glycine  (cytosol)

2. L-Serine:glyoxylate aminotransferase (rxn00424), EC 2.6.1.45
   Glyoxalate + L-Serine <-> Glycine + Hydroxypyruvate  (cytosol)

3. 5,10-Methylenetetrahydrofolate:glycine hydroxymethyltransferase (rxn00692), EC 2.1.2.1
   H2O + Glycine + 5-10-Methylenetetrahydrofolate <-> L-Serine + Tetrahydrofolate  (cytosol)

4. L-serine ammonia-lyase (rxn00165), EC 4.2.1.13, 4.3.1.15, 4.3.1.17, 4.3.1.19
   L-Serine -> NH3 + Pyruvate  (cytosol)

5. L-Serine:pyruvate aminotransferase (rxn00422), EC 2.6.1.51
   Pyruvate + L-Serine <-> L-Alanine + Hydroxypyruvate  (cytosol)

6. L-Serine hydro-lyase (adding indoleglycerol-phosphate) (rxn01964), EC 4.2.1.20
   L-Serine + Indoleglycerol phosphate -> H2O + L-Tryptophan + Glyceraldehyde3-phosphate  (cytosol)

7. CDPdiacylglycerol:L-serine 3-O-phosphatidyltransferase (rxn06044), EC 2.7.8.8
   L-Serine + CDP-diacylglycerol -> CMP + H+ + ps_BS  (cytosol)

8. S-aminomethyldihydrolipoylprotein:(6S)-tetrahydrofolate (rxn06600), EC 2.1.2.10
   Tetrahydrofolate + S-Aminomethyldihydrolipoylprotein <-> NH3 + 5-10-Methylenetetrahydrofolate + Dihydrolipolprotein  (cytosol)

9. dihydrolipoylprotein:NAD+ oxidoreductase (rxn06493), EC 1.8.1.4
   NAD + Dihydrolipolprotein <-> NADH + H+ + Lipoylprotein  (cytosol)

10. glycine:lipoylprotein oxidoreductase (decarboxylating and (rxn06377), EC 1.4.4.2
   Glycine + H+ + Lipoylprotein -> CO2 + S-Aminomethyldihydrolipoylprotein  (cytosol)

11. ATP:L-aspartate 4-phosphotransferase (rxn00337), EC 2.7.2.4
   ATP + L-Aspartate + H+ <-> ADP + 4-Phospho-L-aspartate  (cytosol)

12. L-Aspartate-4-semialdehyde:NADP+ oxidoreductase (phosphorylating) (rxn01643), EC 1.2.1.11
   NADP + Phosphate + L-Aspartate4-semialdehyde <-> NADPH + 4-Phospho-L-aspartate  (cytosol)

13. L-Threonine:NAD+ oxidoreductase (rxn01068), EC 1.1.1.103
   NADH + H+ + L-2-Amino-acetoacetate -> NAD + L-Threonine  (cytosol)

14. L-Homoserine:NAD+ oxidoreductase (rxn01301), EC 1.1.1.3
   NADH + H+ + L-Aspartate4-semialdehyde -> NAD + L-Homoserine  (cytosol)

15. ATP:L-homoserine O-phosphotransferase (rxn01300), EC 2.7.1.39
   ATP + L-Homoserine -> ADP + O-Phospho-L-homoserine  (cytosol)

16. L-Homoserine:NADP+ oxidoreductase (rxn01302), EC 1.1.1.3
   NADPH + H+ + L-Aspartate4-semialdehyde -> NADP + L-Homoserine  (cytosol)

17. 3-Phospho-D-glycerate:NAD+ 2-oxidoreductase (rxn01101), EC 1.1.1.95
   NADH + H+ + 3-Phosphonooxypyruvate -> NAD + 3-Phosphoglycerate  (cytosol)

18. 3-Phosphoserine:2-oxoglutarate aminotransferase (rxn02914), EC 2.6.1.52
   2-Oxoglutarate + phosphoserine <-> L-Glutamate + 3-Phosphonooxypyruvate  (cytosol)

19. L-2,4-diaminobutyrate:2-oxoglutarate 4-aminotransferase (rxn04786), EC 2.6.1.76
   L-Glutamate + L-Aspartate4-semialdehyde <-> 2-Oxoglutarate + L-2,4-Diaminobutyrate  (cytosol)

20. L-2,4-diaminobutanoate carboxy-lyase (rxn07465), EC 4.1.1.86
   H+ + L-2,4-Diaminobutyrate -> CO2 + 1,3-Propanediamine  (cytosol)